Vitamin E metabolism in Homo sapiens (part 2 of 3)
Subsystem of ecModel (SysBioChalmers/EnzymeConstrained_humanModels), a genome-scale metabolic model of Homo sapiens. It holds 320 reactions and 28 genes.

- 2.3837e-06 prot_P40939 [extracellular] + pmet_HMR_6473 [mitochondria] => 5-carboxy-gamma-chromanol [mitochondria] + acetyl-CoA [mitochondria] + AMP [mitochondria] + H2O2 [mitochondria] + NADH [mitochondria] + PPi [mitochondria]. (No3), encoded by HADHA.
- 12.8601 prot_O15254 [extracellular] + pmet_HMR_6473 [mitochondria] => 5-carboxy-gamma-chromanol [mitochondria] + acetyl-CoA [mitochondria] + AMP [mitochondria] + H2O2 [mitochondria] + NADH [mitochondria] + PPi [mitochondria]. (No4), encoded by ACOX3.
- 8.4175e-07 prot_O00154 [extracellular] + pmet_HMR_6473 [mitochondria] => 5-carboxy-gamma-chromanol [mitochondria] + acetyl-CoA [mitochondria] + AMP [mitochondria] + H2O2 [mitochondria] + NADH [mitochondria] + PPi [mitochondria]. (No5), encoded by ACOT7.
- 1.5964e-07 prot_O14734 [extracellular] + pmet_HMR_6473 [mitochondria] => 5-carboxy-gamma-chromanol [mitochondria] + acetyl-CoA [mitochondria] + AMP [mitochondria] + H2O2 [mitochondria] + NADH [mitochondria] + PPi [mitochondria]. (No6), encoded by ACOT8.
- 8.4175e-07 prot_P49753 [extracellular] + pmet_HMR_6473 [mitochondria] => 5-carboxy-gamma-chromanol [mitochondria] + acetyl-CoA [mitochondria] + AMP [mitochondria] + H2O2 [mitochondria] + NADH [mitochondria] + PPi [mitochondria]. (No7), encoded by ACOT2.
- 4.9017e-08 prot_P30084 [extracellular] + pmet_HMR_6473 [mitochondria] => 5-carboxy-gamma-chromanol [mitochondria] + acetyl-CoA [mitochondria] + AMP [mitochondria] + H2O2 [mitochondria] + NADH [mitochondria] + PPi [mitochondria]. (No8), encoded by ECHS1.
- 4.6296e-05 prot_Q6PCB7 [extracellular] + pmet_HMR_6473 [mitochondria] => 5-carboxy-gamma-chromanol [mitochondria] + acetyl-CoA [mitochondria] + AMP [mitochondria] + H2O2 [mitochondria] + NADH [mitochondria] + PPi [mitochondria]. (No9), encoded by SLC27A1.
- 1.4172e-06 prot_P51659 [extracellular] + pmet_HMR_6473 [mitochondria] => 5-carboxy-gamma-chromanol [mitochondria] + acetyl-CoA [mitochondria] + AMP [mitochondria] + H2O2 [mitochondria] + NADH [mitochondria] + PPi [mitochondria]. (No10), encoded by HSD17B4.
- 1.8769e-05 prot_P55084 [extracellular] + pmet_HMR_6473 [mitochondria] => 5-carboxy-gamma-chromanol [mitochondria] + acetyl-CoA [mitochondria] + AMP [mitochondria] + H2O2 [mitochondria] + NADH [mitochondria] + PPi [mitochondria]. (No11), encoded by HADHB.
- 1.5288e-07 prot_Q16836 [extracellular] + pmet_HMR_6473 [mitochondria] => 5-carboxy-gamma-chromanol [mitochondria] + acetyl-CoA [mitochondria] + AMP [mitochondria] + H2O2 [mitochondria] + NADH [mitochondria] + PPi [mitochondria]. (No12), encoded by HADH.
- 4.6296e-05 prot_Q5K4L6 [extracellular] + pmet_HMR_6473 [mitochondria] => 5-carboxy-gamma-chromanol [mitochondria] + acetyl-CoA [mitochondria] + AMP [mitochondria] + H2O2 [mitochondria] + NADH [mitochondria] + PPi [mitochondria]. (No13), encoded by SLC27A3.
- 4.6296e-05 prot_Q4L235 [extracellular] + pmet_HMR_6473 [mitochondria] => 5-carboxy-gamma-chromanol [mitochondria] + acetyl-CoA [mitochondria] + AMP [mitochondria] + H2O2 [mitochondria] + NADH [mitochondria] + PPi [mitochondria]. (No14), encoded by AASDH.
- 12.8601 prot_Q15067 [extracellular] + pmet_HMR_6473 [mitochondria] => 5-carboxy-gamma-chromanol [mitochondria] + acetyl-CoA [mitochondria] + AMP [mitochondria] + H2O2 [mitochondria] + NADH [mitochondria] + PPi [mitochondria]. (No15), encoded by ACOX1.
- 4.6296e-05 prot_Q96CM8 [extracellular] + pmet_HMR_6473 [mitochondria] => 5-carboxy-gamma-chromanol [mitochondria] + acetyl-CoA [mitochondria] + AMP [mitochondria] + H2O2 [mitochondria] + NADH [mitochondria] + PPi [mitochondria]. (No16), encoded by ACSF2.
- 4.6296e-05 prot_Q6P1M0 [extracellular] + pmet_HMR_6473 [mitochondria] => 5-carboxy-gamma-chromanol [mitochondria] + acetyl-CoA [mitochondria] + AMP [mitochondria] + H2O2 [mitochondria] + NADH [mitochondria] + PPi [mitochondria]. (No17), encoded by SLC27A4.
- 1.8769e-05 prot_P42765 [extracellular] + pmet_HMR_6473 [mitochondria] => 5-carboxy-gamma-chromanol [mitochondria] + acetyl-CoA [mitochondria] + AMP [mitochondria] + H2O2 [mitochondria] + NADH [mitochondria] + PPi [mitochondria]. (No18), encoded by ACAA2.
- 4.6296e-05 prot_Q4G176 [extracellular] + pmet_HMR_6473 [mitochondria] => 5-carboxy-gamma-chromanol [mitochondria] + acetyl-CoA [mitochondria] + AMP [mitochondria] + H2O2 [mitochondria] + NADH [mitochondria] + PPi [mitochondria]. (No19), encoded by ACSF3.
- 8.4175e-07 prot_Q86TX2 [extracellular] + pmet_HMR_6473 [mitochondria] => 5-carboxy-gamma-chromanol [mitochondria] + acetyl-CoA [mitochondria] + AMP [mitochondria] + H2O2 [mitochondria] + NADH [mitochondria] + PPi [mitochondria]. (No20), encoded by ACOT1.
- 4.5612e-06 prot_Q9UHK6 [extracellular] + pmet_HMR_6473 [mitochondria] => 5-carboxy-gamma-chromanol [mitochondria] + acetyl-CoA [mitochondria] + AMP [mitochondria] + H2O2 [mitochondria] + NADH [mitochondria] + PPi [mitochondria]. (No21), encoded by AMACR.
- 1.5288e-07 prot_Q99714 [extracellular] + pmet_HMR_6472 [mitochondria] => 7-carboxy-gamma-chromanol [mitochondria] + AMP [mitochondria] + H2O2 [mitochondria] + NADH [mitochondria] + PPi [mitochondria] + propanoyl-CoA [mitochondria]. (No2), encoded by HSD17B10.
- 2.3837e-06 prot_P40939 [extracellular] + pmet_HMR_6472 [mitochondria] => 7-carboxy-gamma-chromanol [mitochondria] + AMP [mitochondria] + H2O2 [mitochondria] + NADH [mitochondria] + PPi [mitochondria] + propanoyl-CoA [mitochondria]. (No3), encoded by HADHA.
- 12.8601 prot_O15254 [extracellular] + pmet_HMR_6472 [mitochondria] => 7-carboxy-gamma-chromanol [mitochondria] + AMP [mitochondria] + H2O2 [mitochondria] + NADH [mitochondria] + PPi [mitochondria] + propanoyl-CoA [mitochondria]. (No4), encoded by ACOX3.
- 8.4175e-07 prot_O00154 [extracellular] + pmet_HMR_6472 [mitochondria] => 7-carboxy-gamma-chromanol [mitochondria] + AMP [mitochondria] + H2O2 [mitochondria] + NADH [mitochondria] + PPi [mitochondria] + propanoyl-CoA [mitochondria]. (No5), encoded by ACOT7.
- 1.5964e-07 prot_O14734 [extracellular] + pmet_HMR_6472 [mitochondria] => 7-carboxy-gamma-chromanol [mitochondria] + AMP [mitochondria] + H2O2 [mitochondria] + NADH [mitochondria] + PPi [mitochondria] + propanoyl-CoA [mitochondria]. (No6), encoded by ACOT8.
- 8.4175e-07 prot_P49753 [extracellular] + pmet_HMR_6472 [mitochondria] => 7-carboxy-gamma-chromanol [mitochondria] + AMP [mitochondria] + H2O2 [mitochondria] + NADH [mitochondria] + PPi [mitochondria] + propanoyl-CoA [mitochondria]. (No7), encoded by ACOT2.
- 4.9017e-08 prot_P30084 [extracellular] + pmet_HMR_6472 [mitochondria] => 7-carboxy-gamma-chromanol [mitochondria] + AMP [mitochondria] + H2O2 [mitochondria] + NADH [mitochondria] + PPi [mitochondria] + propanoyl-CoA [mitochondria]. (No8), encoded by ECHS1.
- 4.6296e-05 prot_Q6PCB7 [extracellular] + pmet_HMR_6472 [mitochondria] => 7-carboxy-gamma-chromanol [mitochondria] + AMP [mitochondria] + H2O2 [mitochondria] + NADH [mitochondria] + PPi [mitochondria] + propanoyl-CoA [mitochondria]. (No9), encoded by SLC27A1.
- 1.4172e-06 prot_P51659 [extracellular] + pmet_HMR_6472 [mitochondria] => 7-carboxy-gamma-chromanol [mitochondria] + AMP [mitochondria] + H2O2 [mitochondria] + NADH [mitochondria] + PPi [mitochondria] + propanoyl-CoA [mitochondria]. (No10), encoded by HSD17B4.
- 1.8769e-05 prot_P55084 [extracellular] + pmet_HMR_6472 [mitochondria] => 7-carboxy-gamma-chromanol [mitochondria] + AMP [mitochondria] + H2O2 [mitochondria] + NADH [mitochondria] + PPi [mitochondria] + propanoyl-CoA [mitochondria]. (No11), encoded by HADHB.
- 1.5288e-07 prot_Q16836 [extracellular] + pmet_HMR_6472 [mitochondria] => 7-carboxy-gamma-chromanol [mitochondria] + AMP [mitochondria] + H2O2 [mitochondria] + NADH [mitochondria] + PPi [mitochondria] + propanoyl-CoA [mitochondria]. (No12), encoded by HADH.
- 4.6296e-05 prot_Q5K4L6 [extracellular] + pmet_HMR_6472 [mitochondria] => 7-carboxy-gamma-chromanol [mitochondria] + AMP [mitochondria] + H2O2 [mitochondria] + NADH [mitochondria] + PPi [mitochondria] + propanoyl-CoA [mitochondria]. (No13), encoded by SLC27A3.
- 4.6296e-05 prot_Q4L235 [extracellular] + pmet_HMR_6472 [mitochondria] => 7-carboxy-gamma-chromanol [mitochondria] + AMP [mitochondria] + H2O2 [mitochondria] + NADH [mitochondria] + PPi [mitochondria] + propanoyl-CoA [mitochondria]. (No14), encoded by AASDH.
- 12.8601 prot_Q15067 [extracellular] + pmet_HMR_6472 [mitochondria] => 7-carboxy-gamma-chromanol [mitochondria] + AMP [mitochondria] + H2O2 [mitochondria] + NADH [mitochondria] + PPi [mitochondria] + propanoyl-CoA [mitochondria]. (No15), encoded by ACOX1.
- 4.6296e-05 prot_Q96CM8 [extracellular] + pmet_HMR_6472 [mitochondria] => 7-carboxy-gamma-chromanol [mitochondria] + AMP [mitochondria] + H2O2 [mitochondria] + NADH [mitochondria] + PPi [mitochondria] + propanoyl-CoA [mitochondria]. (No16), encoded by ACSF2.
- 4.6296e-05 prot_Q6P1M0 [extracellular] + pmet_HMR_6472 [mitochondria] => 7-carboxy-gamma-chromanol [mitochondria] + AMP [mitochondria] + H2O2 [mitochondria] + NADH [mitochondria] + PPi [mitochondria] + propanoyl-CoA [mitochondria]. (No17), encoded by SLC27A4.
- 1.8769e-05 prot_P42765 [extracellular] + pmet_HMR_6472 [mitochondria] => 7-carboxy-gamma-chromanol [mitochondria] + AMP [mitochondria] + H2O2 [mitochondria] + NADH [mitochondria] + PPi [mitochondria] + propanoyl-CoA [mitochondria]. (No18), encoded by ACAA2.
- 4.6296e-05 prot_Q4G176 [extracellular] + pmet_HMR_6472 [mitochondria] => 7-carboxy-gamma-chromanol [mitochondria] + AMP [mitochondria] + H2O2 [mitochondria] + NADH [mitochondria] + PPi [mitochondria] + propanoyl-CoA [mitochondria]. (No19), encoded by ACSF3.
- 8.4175e-07 prot_Q86TX2 [extracellular] + pmet_HMR_6472 [mitochondria] => 7-carboxy-gamma-chromanol [mitochondria] + AMP [mitochondria] + H2O2 [mitochondria] + NADH [mitochondria] + PPi [mitochondria] + propanoyl-CoA [mitochondria]. (No20), encoded by ACOT1.
- 4.5612e-06 prot_Q9UHK6 [extracellular] + pmet_HMR_6472 [mitochondria] => 7-carboxy-gamma-chromanol [mitochondria] + AMP [mitochondria] + H2O2 [mitochondria] + NADH [mitochondria] + PPi [mitochondria] + propanoyl-CoA [mitochondria]. (No21), encoded by AMACR.
- 1.5288e-07 prot_Q99714 [extracellular] + pmet_HMR_6471 [mitochondria] => 9-carboxy-gamma-chromanol [mitochondria] + acetyl-CoA [mitochondria] + AMP [mitochondria] + H2O2 [mitochondria] + NADH [mitochondria] + PPi [mitochondria]. (No2), encoded by HSD17B10.
- 2.3837e-06 prot_P40939 [extracellular] + pmet_HMR_6471 [mitochondria] => 9-carboxy-gamma-chromanol [mitochondria] + acetyl-CoA [mitochondria] + AMP [mitochondria] + H2O2 [mitochondria] + NADH [mitochondria] + PPi [mitochondria]. (No3), encoded by HADHA.
- 12.8601 prot_O15254 [extracellular] + pmet_HMR_6471 [mitochondria] => 9-carboxy-gamma-chromanol [mitochondria] + acetyl-CoA [mitochondria] + AMP [mitochondria] + H2O2 [mitochondria] + NADH [mitochondria] + PPi [mitochondria]. (No4), encoded by ACOX3.
- 8.4175e-07 prot_O00154 [extracellular] + pmet_HMR_6471 [mitochondria] => 9-carboxy-gamma-chromanol [mitochondria] + acetyl-CoA [mitochondria] + AMP [mitochondria] + H2O2 [mitochondria] + NADH [mitochondria] + PPi [mitochondria]. (No5), encoded by ACOT7.
- 1.5964e-07 prot_O14734 [extracellular] + pmet_HMR_6471 [mitochondria] => 9-carboxy-gamma-chromanol [mitochondria] + acetyl-CoA [mitochondria] + AMP [mitochondria] + H2O2 [mitochondria] + NADH [mitochondria] + PPi [mitochondria]. (No6), encoded by ACOT8.
- 8.4175e-07 prot_P49753 [extracellular] + pmet_HMR_6471 [mitochondria] => 9-carboxy-gamma-chromanol [mitochondria] + acetyl-CoA [mitochondria] + AMP [mitochondria] + H2O2 [mitochondria] + NADH [mitochondria] + PPi [mitochondria]. (No7), encoded by ACOT2.
- 4.9017e-08 prot_P30084 [extracellular] + pmet_HMR_6471 [mitochondria] => 9-carboxy-gamma-chromanol [mitochondria] + acetyl-CoA [mitochondria] + AMP [mitochondria] + H2O2 [mitochondria] + NADH [mitochondria] + PPi [mitochondria]. (No8), encoded by ECHS1.
- 4.6296e-05 prot_Q6PCB7 [extracellular] + pmet_HMR_6471 [mitochondria] => 9-carboxy-gamma-chromanol [mitochondria] + acetyl-CoA [mitochondria] + AMP [mitochondria] + H2O2 [mitochondria] + NADH [mitochondria] + PPi [mitochondria]. (No9), encoded by SLC27A1.
- 1.4172e-06 prot_P51659 [extracellular] + pmet_HMR_6471 [mitochondria] => 9-carboxy-gamma-chromanol [mitochondria] + acetyl-CoA [mitochondria] + AMP [mitochondria] + H2O2 [mitochondria] + NADH [mitochondria] + PPi [mitochondria]. (No10), encoded by HSD17B4.
- 1.8769e-05 prot_P55084 [extracellular] + pmet_HMR_6471 [mitochondria] => 9-carboxy-gamma-chromanol [mitochondria] + acetyl-CoA [mitochondria] + AMP [mitochondria] + H2O2 [mitochondria] + NADH [mitochondria] + PPi [mitochondria]. (No11), encoded by HADHB.
- 1.5288e-07 prot_Q16836 [extracellular] + pmet_HMR_6471 [mitochondria] => 9-carboxy-gamma-chromanol [mitochondria] + acetyl-CoA [mitochondria] + AMP [mitochondria] + H2O2 [mitochondria] + NADH [mitochondria] + PPi [mitochondria]. (No12), encoded by HADH.
- 4.6296e-05 prot_Q5K4L6 [extracellular] + pmet_HMR_6471 [mitochondria] => 9-carboxy-gamma-chromanol [mitochondria] + acetyl-CoA [mitochondria] + AMP [mitochondria] + H2O2 [mitochondria] + NADH [mitochondria] + PPi [mitochondria]. (No13), encoded by SLC27A3.
- 4.6296e-05 prot_Q4L235 [extracellular] + pmet_HMR_6471 [mitochondria] => 9-carboxy-gamma-chromanol [mitochondria] + acetyl-CoA [mitochondria] + AMP [mitochondria] + H2O2 [mitochondria] + NADH [mitochondria] + PPi [mitochondria]. (No14), encoded by AASDH.
- 12.8601 prot_Q15067 [extracellular] + pmet_HMR_6471 [mitochondria] => 9-carboxy-gamma-chromanol [mitochondria] + acetyl-CoA [mitochondria] + AMP [mitochondria] + H2O2 [mitochondria] + NADH [mitochondria] + PPi [mitochondria]. (No15), encoded by ACOX1.
- 4.6296e-05 prot_Q96CM8 [extracellular] + pmet_HMR_6471 [mitochondria] => 9-carboxy-gamma-chromanol [mitochondria] + acetyl-CoA [mitochondria] + AMP [mitochondria] + H2O2 [mitochondria] + NADH [mitochondria] + PPi [mitochondria]. (No16), encoded by ACSF2.
- 4.6296e-05 prot_Q6P1M0 [extracellular] + pmet_HMR_6471 [mitochondria] => 9-carboxy-gamma-chromanol [mitochondria] + acetyl-CoA [mitochondria] + AMP [mitochondria] + H2O2 [mitochondria] + NADH [mitochondria] + PPi [mitochondria]. (No17), encoded by SLC27A4.
- 1.8769e-05 prot_P42765 [extracellular] + pmet_HMR_6471 [mitochondria] => 9-carboxy-gamma-chromanol [mitochondria] + acetyl-CoA [mitochondria] + AMP [mitochondria] + H2O2 [mitochondria] + NADH [mitochondria] + PPi [mitochondria]. (No18), encoded by ACAA2.
- 4.6296e-05 prot_Q4G176 [extracellular] + pmet_HMR_6471 [mitochondria] => 9-carboxy-gamma-chromanol [mitochondria] + acetyl-CoA [mitochondria] + AMP [mitochondria] + H2O2 [mitochondria] + NADH [mitochondria] + PPi [mitochondria]. (No19), encoded by ACSF3.
- 8.4175e-07 prot_Q86TX2 [extracellular] + pmet_HMR_6471 [mitochondria] => 9-carboxy-gamma-chromanol [mitochondria] + acetyl-CoA [mitochondria] + AMP [mitochondria] + H2O2 [mitochondria] + NADH [mitochondria] + PPi [mitochondria]. (No20), encoded by ACOT1.
- 4.5612e-06 prot_Q9UHK6 [extracellular] + pmet_HMR_6471 [mitochondria] => 9-carboxy-gamma-chromanol [mitochondria] + acetyl-CoA [mitochondria] + AMP [mitochondria] + H2O2 [mitochondria] + NADH [mitochondria] + PPi [mitochondria]. (No21), encoded by AMACR.
- 13-carboxy-alpha-tocopherol + ATP + CoA + H+ + H2O + NAD+ + O2 => 11-carboxy-alpha-chromanol + AMP + H2O2 + NADH + PPi + propanoyl-CoA in the mitochondria. HMR_6482, no gene assigned.
- 11-carboxy-alpha-chromanol + ATP + CoA + H+ + H2O + NAD+ + O2 => pmet_HMR_6484 in the mitochondria. (arm), encoded by ACAA1 or HSD17B10 or HADHA or ACOX3 or ACOT7 or ACOT8 or ACOT2 or ECHS1 or SLC27A1 or HSD17B4 or HADHB or HADH or SLC27A3 or AASDH or ACOX1 or ACSF2 or SLC27A4 or ACAA2 or ACSF3 or ACOT1 or AMACR.
- 1.8769e-05 prot_P09110 [extracellular] + pmet_HMR_6484 [mitochondria] => 9-carboxy-alpha-chromanol [mitochondria] + acetyl-CoA [mitochondria] + AMP [mitochondria] + H2O2 [mitochondria] + NADH [mitochondria] + PPi [mitochondria]. (No1), encoded by ACAA1.
- 9-carboxy-alpha-chromanol + ATP + CoA + H+ + H2O + NAD+ + O2 => pmet_HMR_6486 in the mitochondria. (arm), encoded by ACAA1 or HSD17B10 or HADHA or ACOX3 or ACOT7 or ACOT8 or ACOT2 or ECHS1 or SLC27A1 or HSD17B4 or HADHB or HADH or SLC27A3 or AASDH or ACOX1 or ACSF2 or SLC27A4 or ACAA2 or ACSF3 or ACOT1 or AMACR.
- 1.8769e-05 prot_P09110 [extracellular] + pmet_HMR_6486 [mitochondria] => 7-carboxy-alpha-chromanol [mitochondria] + AMP [mitochondria] + H2O2 [mitochondria] + NADH [mitochondria] + PPi [mitochondria] + propanoyl-CoA [mitochondria]. (No1), encoded by ACAA1.
- 7-carboxy-alpha-chromanol + ATP + CoA + H+ + H2O + NAD+ + O2 => 5-carboxy-alpha-chromanol + acetyl-CoA + AMP + H2O2 + NADH + PPi in the mitochondria. HMR_6488, no gene assigned.
- 5-carboxy-alpha-chromanol + ATP + CoA + H+ + H2O + NAD+ + O2 => pmet_HMR_6436 in the mitochondria. (arm), encoded by ACAA1 or HSD17B10 or HADHA or ACOX3 or ACOT7 or ACOT8 or ACOT2 or ECHS1 or SLC27A1 or HSD17B4 or HADHB or HADH or SLC27A3 or AASDH or ACOX1 or ACSF2 or SLC27A4 or ACAA2 or ACSF3 or ACOT1 or AMACR.
- 1.8769e-05 prot_P09110 [extracellular] + pmet_HMR_6436 [mitochondria] => 3-carboxy-alpha-chromanol [mitochondria] + AMP [mitochondria] + H2O2 [mitochondria] + NADH [mitochondria] + PPi [mitochondria] + propanoyl-CoA [mitochondria]. (No1), encoded by ACAA1.
- 1.5288e-07 prot_Q99714 [extracellular] + pmet_HMR_6436 [mitochondria] => 3-carboxy-alpha-chromanol [mitochondria] + AMP [mitochondria] + H2O2 [mitochondria] + NADH [mitochondria] + PPi [mitochondria] + propanoyl-CoA [mitochondria]. (No2), encoded by HSD17B10.
- 2.3837e-06 prot_P40939 [extracellular] + pmet_HMR_6436 [mitochondria] => 3-carboxy-alpha-chromanol [mitochondria] + AMP [mitochondria] + H2O2 [mitochondria] + NADH [mitochondria] + PPi [mitochondria] + propanoyl-CoA [mitochondria]. (No3), encoded by HADHA.
- 12.8601 prot_O15254 [extracellular] + pmet_HMR_6436 [mitochondria] => 3-carboxy-alpha-chromanol [mitochondria] + AMP [mitochondria] + H2O2 [mitochondria] + NADH [mitochondria] + PPi [mitochondria] + propanoyl-CoA [mitochondria]. (No4), encoded by ACOX3.
- 8.4175e-07 prot_O00154 [extracellular] + pmet_HMR_6436 [mitochondria] => 3-carboxy-alpha-chromanol [mitochondria] + AMP [mitochondria] + H2O2 [mitochondria] + NADH [mitochondria] + PPi [mitochondria] + propanoyl-CoA [mitochondria]. (No5), encoded by ACOT7.
- 1.5964e-07 prot_O14734 [extracellular] + pmet_HMR_6436 [mitochondria] => 3-carboxy-alpha-chromanol [mitochondria] + AMP [mitochondria] + H2O2 [mitochondria] + NADH [mitochondria] + PPi [mitochondria] + propanoyl-CoA [mitochondria]. (No6), encoded by ACOT8.
- 8.4175e-07 prot_P49753 [extracellular] + pmet_HMR_6436 [mitochondria] => 3-carboxy-alpha-chromanol [mitochondria] + AMP [mitochondria] + H2O2 [mitochondria] + NADH [mitochondria] + PPi [mitochondria] + propanoyl-CoA [mitochondria]. (No7), encoded by ACOT2.
- 4.9017e-08 prot_P30084 [extracellular] + pmet_HMR_6436 [mitochondria] => 3-carboxy-alpha-chromanol [mitochondria] + AMP [mitochondria] + H2O2 [mitochondria] + NADH [mitochondria] + PPi [mitochondria] + propanoyl-CoA [mitochondria]. (No8), encoded by ECHS1.
- 4.6296e-05 prot_Q6PCB7 [extracellular] + pmet_HMR_6436 [mitochondria] => 3-carboxy-alpha-chromanol [mitochondria] + AMP [mitochondria] + H2O2 [mitochondria] + NADH [mitochondria] + PPi [mitochondria] + propanoyl-CoA [mitochondria]. (No9), encoded by SLC27A1.
- 1.4172e-06 prot_P51659 [extracellular] + pmet_HMR_6436 [mitochondria] => 3-carboxy-alpha-chromanol [mitochondria] + AMP [mitochondria] + H2O2 [mitochondria] + NADH [mitochondria] + PPi [mitochondria] + propanoyl-CoA [mitochondria]. (No10), encoded by HSD17B4.
- 1.8769e-05 prot_P55084 [extracellular] + pmet_HMR_6436 [mitochondria] => 3-carboxy-alpha-chromanol [mitochondria] + AMP [mitochondria] + H2O2 [mitochondria] + NADH [mitochondria] + PPi [mitochondria] + propanoyl-CoA [mitochondria]. (No11), encoded by HADHB.
- 1.5288e-07 prot_Q16836 [extracellular] + pmet_HMR_6436 [mitochondria] => 3-carboxy-alpha-chromanol [mitochondria] + AMP [mitochondria] + H2O2 [mitochondria] + NADH [mitochondria] + PPi [mitochondria] + propanoyl-CoA [mitochondria]. (No12), encoded by HADH.
- 4.6296e-05 prot_Q5K4L6 [extracellular] + pmet_HMR_6436 [mitochondria] => 3-carboxy-alpha-chromanol [mitochondria] + AMP [mitochondria] + H2O2 [mitochondria] + NADH [mitochondria] + PPi [mitochondria] + propanoyl-CoA [mitochondria]. (No13), encoded by SLC27A3.
- 4.6296e-05 prot_Q4L235 [extracellular] + pmet_HMR_6436 [mitochondria] => 3-carboxy-alpha-chromanol [mitochondria] + AMP [mitochondria] + H2O2 [mitochondria] + NADH [mitochondria] + PPi [mitochondria] + propanoyl-CoA [mitochondria]. (No14), encoded by AASDH.
- 12.8601 prot_Q15067 [extracellular] + pmet_HMR_6436 [mitochondria] => 3-carboxy-alpha-chromanol [mitochondria] + AMP [mitochondria] + H2O2 [mitochondria] + NADH [mitochondria] + PPi [mitochondria] + propanoyl-CoA [mitochondria]. (No15), encoded by ACOX1.
- 4.6296e-05 prot_Q96CM8 [extracellular] + pmet_HMR_6436 [mitochondria] => 3-carboxy-alpha-chromanol [mitochondria] + AMP [mitochondria] + H2O2 [mitochondria] + NADH [mitochondria] + PPi [mitochondria] + propanoyl-CoA [mitochondria]. (No16), encoded by ACSF2.
- 4.6296e-05 prot_Q6P1M0 [extracellular] + pmet_HMR_6436 [mitochondria] => 3-carboxy-alpha-chromanol [mitochondria] + AMP [mitochondria] + H2O2 [mitochondria] + NADH [mitochondria] + PPi [mitochondria] + propanoyl-CoA [mitochondria]. (No17), encoded by SLC27A4.
- 1.8769e-05 prot_P42765 [extracellular] + pmet_HMR_6436 [mitochondria] => 3-carboxy-alpha-chromanol [mitochondria] + AMP [mitochondria] + H2O2 [mitochondria] + NADH [mitochondria] + PPi [mitochondria] + propanoyl-CoA [mitochondria]. (No18), encoded by ACAA2.
- 4.6296e-05 prot_Q4G176 [extracellular] + pmet_HMR_6436 [mitochondria] => 3-carboxy-alpha-chromanol [mitochondria] + AMP [mitochondria] + H2O2 [mitochondria] + NADH [mitochondria] + PPi [mitochondria] + propanoyl-CoA [mitochondria]. (No19), encoded by ACSF3.
- 8.4175e-07 prot_Q86TX2 [extracellular] + pmet_HMR_6436 [mitochondria] => 3-carboxy-alpha-chromanol [mitochondria] + AMP [mitochondria] + H2O2 [mitochondria] + NADH [mitochondria] + PPi [mitochondria] + propanoyl-CoA [mitochondria]. (No20), encoded by ACOT1.
- 4.5612e-06 prot_Q9UHK6 [extracellular] + pmet_HMR_6436 [mitochondria] => 3-carboxy-alpha-chromanol [mitochondria] + AMP [mitochondria] + H2O2 [mitochondria] + NADH [mitochondria] + PPi [mitochondria] + propanoyl-CoA [mitochondria]. (No21), encoded by AMACR.
- 1.5288e-07 prot_Q99714 [extracellular] + pmet_HMR_6486 [mitochondria] => 7-carboxy-alpha-chromanol [mitochondria] + AMP [mitochondria] + H2O2 [mitochondria] + NADH [mitochondria] + PPi [mitochondria] + propanoyl-CoA [mitochondria]. (No2), encoded by HSD17B10.
- 2.3837e-06 prot_P40939 [extracellular] + pmet_HMR_6486 [mitochondria] => 7-carboxy-alpha-chromanol [mitochondria] + AMP [mitochondria] + H2O2 [mitochondria] + NADH [mitochondria] + PPi [mitochondria] + propanoyl-CoA [mitochondria]. (No3), encoded by HADHA.
- 12.8601 prot_O15254 [extracellular] + pmet_HMR_6486 [mitochondria] => 7-carboxy-alpha-chromanol [mitochondria] + AMP [mitochondria] + H2O2 [mitochondria] + NADH [mitochondria] + PPi [mitochondria] + propanoyl-CoA [mitochondria]. (No4), encoded by ACOX3.
- 8.4175e-07 prot_O00154 [extracellular] + pmet_HMR_6486 [mitochondria] => 7-carboxy-alpha-chromanol [mitochondria] + AMP [mitochondria] + H2O2 [mitochondria] + NADH [mitochondria] + PPi [mitochondria] + propanoyl-CoA [mitochondria]. (No5), encoded by ACOT7.
- 1.5964e-07 prot_O14734 [extracellular] + pmet_HMR_6486 [mitochondria] => 7-carboxy-alpha-chromanol [mitochondria] + AMP [mitochondria] + H2O2 [mitochondria] + NADH [mitochondria] + PPi [mitochondria] + propanoyl-CoA [mitochondria]. (No6), encoded by ACOT8.
- 8.4175e-07 prot_P49753 [extracellular] + pmet_HMR_6486 [mitochondria] => 7-carboxy-alpha-chromanol [mitochondria] + AMP [mitochondria] + H2O2 [mitochondria] + NADH [mitochondria] + PPi [mitochondria] + propanoyl-CoA [mitochondria]. (No7), encoded by ACOT2.
- 4.9017e-08 prot_P30084 [extracellular] + pmet_HMR_6486 [mitochondria] => 7-carboxy-alpha-chromanol [mitochondria] + AMP [mitochondria] + H2O2 [mitochondria] + NADH [mitochondria] + PPi [mitochondria] + propanoyl-CoA [mitochondria]. (No8), encoded by ECHS1.
- 4.6296e-05 prot_Q6PCB7 [extracellular] + pmet_HMR_6486 [mitochondria] => 7-carboxy-alpha-chromanol [mitochondria] + AMP [mitochondria] + H2O2 [mitochondria] + NADH [mitochondria] + PPi [mitochondria] + propanoyl-CoA [mitochondria]. (No9), encoded by SLC27A1.
- 1.4172e-06 prot_P51659 [extracellular] + pmet_HMR_6486 [mitochondria] => 7-carboxy-alpha-chromanol [mitochondria] + AMP [mitochondria] + H2O2 [mitochondria] + NADH [mitochondria] + PPi [mitochondria] + propanoyl-CoA [mitochondria]. (No10), encoded by HSD17B4.
- 1.8769e-05 prot_P55084 [extracellular] + pmet_HMR_6486 [mitochondria] => 7-carboxy-alpha-chromanol [mitochondria] + AMP [mitochondria] + H2O2 [mitochondria] + NADH [mitochondria] + PPi [mitochondria] + propanoyl-CoA [mitochondria]. (No11), encoded by HADHB.
- 1.5288e-07 prot_Q16836 [extracellular] + pmet_HMR_6486 [mitochondria] => 7-carboxy-alpha-chromanol [mitochondria] + AMP [mitochondria] + H2O2 [mitochondria] + NADH [mitochondria] + PPi [mitochondria] + propanoyl-CoA [mitochondria]. (No12), encoded by HADH.
- 4.6296e-05 prot_Q5K4L6 [extracellular] + pmet_HMR_6486 [mitochondria] => 7-carboxy-alpha-chromanol [mitochondria] + AMP [mitochondria] + H2O2 [mitochondria] + NADH [mitochondria] + PPi [mitochondria] + propanoyl-CoA [mitochondria]. (No13), encoded by SLC27A3.
- 4.6296e-05 prot_Q4L235 [extracellular] + pmet_HMR_6486 [mitochondria] => 7-carboxy-alpha-chromanol [mitochondria] + AMP [mitochondria] + H2O2 [mitochondria] + NADH [mitochondria] + PPi [mitochondria] + propanoyl-CoA [mitochondria]. (No14), encoded by AASDH.
- 12.8601 prot_Q15067 [extracellular] + pmet_HMR_6486 [mitochondria] => 7-carboxy-alpha-chromanol [mitochondria] + AMP [mitochondria] + H2O2 [mitochondria] + NADH [mitochondria] + PPi [mitochondria] + propanoyl-CoA [mitochondria]. (No15), encoded by ACOX1.
- 4.6296e-05 prot_Q96CM8 [extracellular] + pmet_HMR_6486 [mitochondria] => 7-carboxy-alpha-chromanol [mitochondria] + AMP [mitochondria] + H2O2 [mitochondria] + NADH [mitochondria] + PPi [mitochondria] + propanoyl-CoA [mitochondria]. (No16), encoded by ACSF2.
- 4.6296e-05 prot_Q6P1M0 [extracellular] + pmet_HMR_6486 [mitochondria] => 7-carboxy-alpha-chromanol [mitochondria] + AMP [mitochondria] + H2O2 [mitochondria] + NADH [mitochondria] + PPi [mitochondria] + propanoyl-CoA [mitochondria]. (No17), encoded by SLC27A4.
- 1.8769e-05 prot_P42765 [extracellular] + pmet_HMR_6486 [mitochondria] => 7-carboxy-alpha-chromanol [mitochondria] + AMP [mitochondria] + H2O2 [mitochondria] + NADH [mitochondria] + PPi [mitochondria] + propanoyl-CoA [mitochondria]. (No18), encoded by ACAA2.
- 4.6296e-05 prot_Q4G176 [extracellular] + pmet_HMR_6486 [mitochondria] => 7-carboxy-alpha-chromanol [mitochondria] + AMP [mitochondria] + H2O2 [mitochondria] + NADH [mitochondria] + PPi [mitochondria] + propanoyl-CoA [mitochondria]. (No19), encoded by ACSF3.
- 8.4175e-07 prot_Q86TX2 [extracellular] + pmet_HMR_6486 [mitochondria] => 7-carboxy-alpha-chromanol [mitochondria] + AMP [mitochondria] + H2O2 [mitochondria] + NADH [mitochondria] + PPi [mitochondria] + propanoyl-CoA [mitochondria]. (No20), encoded by ACOT1.
- 4.5612e-06 prot_Q9UHK6 [extracellular] + pmet_HMR_6486 [mitochondria] => 7-carboxy-alpha-chromanol [mitochondria] + AMP [mitochondria] + H2O2 [mitochondria] + NADH [mitochondria] + PPi [mitochondria] + propanoyl-CoA [mitochondria]. (No21), encoded by AMACR.